One subsystem of Path2Models BMID000000140866, a genome-scale metabolic model of Calditerrivibrio nitroreducens (strain DSM 19672 / NBRC 101217 / Yu37-1): 10 reactions and 14 genes.
The model assigns no subsystems; reactions are grouped by the KEGG pathway of their KEGG reaction, so a group may be only a fragment of its pathway. Arrows are two-way because the pipeline did not curate directions.

- L-cysteine zwitterion + [Enzyme]-cysteine <=> L-alanine zwitterion + [Enzyme]-S-sulfanylcysteine in the intracellular. L-cysteine:[ThiI] sulfurtransferase (EC 2.8.1.7), encoded by Calni_0619 or Calni_1678.
- 2-Methyl-4-amino-5-hydroxymethylpyrimidine diphosphate + ADP <=> ATP + 4-amino-2-methyl-5-phosphonatomethylpyrimidine(2-) in the intracellular. ATP:4-amino-2-methyl-5-phosphomethylpyrimidine phosphotransferase (EC 2.7.4.7), encoded by Calni_0108 or MetaCyc_GHD1_108_MONOMER.
- H(+) + ADP + 4-amino-2-methyl-5-phosphonatomethylpyrimidine(2-) <=> ATP + 4-amino-5-hydroxymethyl-2-methylpyrimidine in the intracellular. ATP:4-amino-5-hydroxymethyl-2-methylpyrimidine 5-phosphotransferase (EC 2.7.1.49), encoded by Calni_0108 or MetaCyc_GHD1_108_MONOMER.
- 4-amino-5-hydroxymethyl-2-methylpyrimidine <=> 5-amino-1-(5-phosphonato-D-ribosyl)imidazol-3-ium in the intracellular. R03472, encoded by Calni_0757.
- H(+) + 2-Methyl-4-amino-5-hydroxymethylpyrimidine diphosphate + 4-methyl-5-(2-phosphonatooxyethyl)thiazole(2-) <=> diphosphate(3-) + thiamine(1+) monophosphate(2-) in the intracellular. 2-methyl-4-amino-5-hydroxymethylpyrimidine-diphosphate:4-methyl-5-(2-phosphoethyl)-thiazole 2-methyl-4-aminopyridine-5-methenyltransferase (EC 2.5.1.3), encoded by Calni_0756 or Calni_1866 or MetaCyc_GHD1_769_MONOMER or MetaCyc_GHD1_1908_MONOMER.
- diphosphate(3-) + C15813 <=> C15810 + ATP in the intracellular. ATP:[ThiS] adenylyltransferase (EC 2.7.7.73), encoded by Calni_0070.
- ATP + thiamine(1+) monophosphate(2-) <=> ADP + Thiamine diphosphate in the intracellular. ATP:thiamin-phosphate phosphotransferase (EC 2.7.4.16), encoded by Calni_0755 or MetaCyc_GHD1_768_MONOMER.
- H2O + Thiamine diphosphate <=> H(+) + thiamine(1+) monophosphate(2-) + phosphate in the intracellular. Thiamin diphosphate phosphohydrolase (EC 3.6.1.15), encoded by Calni_0755.
- H(+) + pyruvate + D-glyceraldehyde 3-phosphate <=> CO(2) + 1-deoxy-D-xylulose 5-phosphate(2-) in the intracellular. 1-Deoxy-D-xylulose-5-phosphate pyruvate-lyase (carboxylating) (EC 2.2.1.7), encoded by Calni_0275 or MetaCyc_GHD1_278_MONOMER.
- H(+) + ADP + 4-methyl-5-(2-phosphonatooxyethyl)thiazole(2-) <=> ATP + 5-(2-hydroxyethyl)-4-methylthiazole in the intracellular. ATP:4-methyl-5-(2-hydroxyethyl)-thiazole 2-phosphotransferase (EC 2.7.1.50), encoded by MetaCyc_GHD1_769_MONOMER.

Subsystem: Thiamine metabolism